One subsystem of Lactobacillus acetotolerans strain UBA5511 (Tjmoutinho/Lactobacillus), a genome-scale metabolic model of Lactobacillus acetotolerans: 6 reactions and 1 gene.
The model file names no subsystems; reactions are grouped by the subsystem or pathway that their identifiers have in BiGG, VMH, KEGG or MetaCyc, so a group may be only a fragment of its pathway.

reaction | equation | compartment | EC | gene rule | PMID
hydroxycinnamoyl-CoA:anthocyanidin 3,5-diglucoside 5-O-glucoside-6'''-O-hydroxycinnamoyltransferase | 4-Coumaroyl-CoA + Pelargonin <-> CoA + Pelargonidin 3-O-beta-D-glucoside 5-O-(6-coumaroyl-beta-D-glucoside) | cytosol | 2.3.1.153 | 1600_._23_._peg_._1299 | -
hydroxycinnamoyl-CoA:anthocyanidin 3,5-diglucoside 5-O-glucoside-6'''-O-hydroxycinnamoyltransferase | Caffeoyl-CoA + Cyanin <-> CoA + Cyanidin 3-glucoside 5-caffeoylglucoside | cytosol | 2.3.1.153 | 1600_._23_._peg_._1299 | -
hydroxycinnamoyl-CoA:anthocyanidin 3,5-diglucoside 5-O-glucoside-6'''-O-hydroxycinnamoyltransferase | Caffeoyl-CoA + Delphin <-> CoA + Delphinidin 3-glucoside 5-caffoyl-glucoside | cytosol | 2.3.1.153 | 1600_._23_._peg_._1299 | -
hydroxycinnamoyl-CoA:anthocyanidin 3,5-diglucoside 5-O-glucoside-6'''-O-hydroxycinnamoyltransferase | 4-Coumaroyl-CoA + Delphin <-> CoA + Delphinidin 3-O-beta-D-glucoside 5-O-(6-coumaroyl-beta-D-glucoside) | cytosol | 2.3.1.153 | 1600_._23_._peg_._1299 | -
hydroxycinnamoyl-CoA:anthocyanidin 3,5-diglucoside 5-O-glucoside-6'''-O-hydroxycinnamoyltransferase | Caffeoyl-CoA + Pelargonin <-> CoA + Pelargonidin 3-glucoside 5-caffeoylglucoside | cytosol | 2.3.1.153 | 1600_._23_._peg_._1299 | -
hydroxycinnamoyl-CoA:anthocyanidin 3,5-diglucoside 5-O-glucoside-6'''-O-hydroxycinnamoyltransferase | 4-Coumaroyl-CoA + Cyanin <-> CoA + Cyanidin 3-O-beta-D-glucoside 5-O-(6-coumaroyl-beta-D-glucoside) | cytosol | 2.3.1.153 | 1600_._23_._peg_._1299 | -

Subsystem: Anthocyanin biosynthesis